Organism: Homo sapiens
Category: Metabolite Pathway / Metabolic

## Description
A triglyceride (TG, triacylglycerol, TAG, or triacylglyceride) is an ester derived from glycerol and three fatty acids. Triglycerides are the main constituents of body fat in humans and other animals, as well as vegetable fat. They are also present in the blood to enable the bidirectional transference of adipose fat and blood glucose from the liver, and are a major component of human skin oils. (Wikipedia) De novo biosynthesis of triglycerides is also known as the phosphatidic acid pathway, and it is mainly associated with the liver and adipose tissue. All membrane-localized enzymes are coloured dark green in the image. First, dihydroxyacetone phosphate (or glycerone phosphate) from glycolysis is used by the cytosolic enzyme glycerol-3-phosphate dehydrogenase [NAD(+)] to synthesize sn-glycerol 3-phosphate. Second, the mitochondrial outer membrane enzyme glycerol-3-phosphate acyltransferase esterifies an acyl-group to the sn-1 position of sn-glycerol 3-phosphate to form 1-acyl-sn-glycerol 3-phosphate (lysophosphatidic acid or LPA). The next three steps are localized to the endoplasmic reticulum membrane. The enzyme 1-acyl-sn-glycerol-3-phosphate acyltransferase converts LPA into phosphatidic acid (1,2-diacyl-sn-glycerol 3-phosphate) by esterifying an acyl-group to the sn-2 position of the glycerol backbone. Next, magnesium-dependent phosphatidate phosphatase catalyzes the conversion of phosphatidic acid into diacylglycerol. Last, the enzyme diacylglycerol O-acyltransferase synthesizes triacylglycerol from diacylglycerol and a fatty acyl-CoA.

## Reactions and transport
1. NADH + Dihydroxyacetone phosphate + Hydrogen Ion => NAD + Glycerol 3-phosphate; enzyme: Glycerol-3-phosphate dehydrogenase [NAD(+)], cytoplasmic (GPD1)
2. Oleoyl-CoA + Glycerol 3-phosphate => Coenzyme A + LPA(18:1(9Z)/0:0); enzyme: Glycerol-3-phosphate acyltransferase 1, mitochondrial (GPAM)
3. LPA(18:1(9Z)/0:0) + Docosanoyl-CoA => Coenzyme A + PA(18:1(9Z)/22:0); enzyme: 1-acyl-sn-glycerol-3-phosphate acyltransferase alpha (AGPAT1)
4. Water + PA(18:1(9Z)/22:0) => DG(18:1(9Z)/22:0/0:0) + Phosphate; enzyme: Phosphatidate phosphatase LPIN1 (LPIN1)
5. DG(18:1(9Z)/22:0/0:0) + Eicosatetraenoyl-CoA => Coenzyme A + TG(18:1(9Z)/22:0/20:4(8Z,11Z,14Z,17Z)); enzyme: Diacylglycerol O-acyltransferase 1 (DGAT1)

## Linked pathways
Glycolysis via Dihydroxyacetone phosphate

## Proteins
Glycerol-3-phosphate acyltransferase 1, mitochondrial (GPAM, Q9HCL2); Glycerol-3-phosphate dehydrogenase [NAD(+)], cytoplasmic (GPD1, P21695); 1-acyl-sn-glycerol-3-phosphate acyltransferase alpha (AGPAT1, Q99943); Diacylglycerol O-acyltransferase 1 (DGAT1, O75907); Phosphatidate phosphatase LPIN1 (LPIN1, Q14693)

## Metabolites
Coenzyme A; DG(18:1(9Z)/22:0/0:0); Dihydroxyacetone phosphate; Docosanoyl-CoA; Eicosatetraenoyl-CoA; Glycerol 3-phosphate; Hydrogen Ion; LPA(18:1(9Z)/0:0); NAD; NADH; Oleoyl-CoA; PA(18:1(9Z)/22:0); Phosphate; TG(18:1(9Z)/22:0/20:4(8Z,11Z,14Z,17Z)); Water

## References
PMID 18238778, PMID 21873652, PMID 16214399, PMID 8944226, PMID 24549054, PMID 7772607, PMID 14702039, PMID 17974005

Pathway: De Novo Triacylglycerol Biosynthesis TG(18:1(9Z)/22:0/20:4(8Z,11Z,14Z,17Z)) (SMP0022225, PW023100)